Lactobacillus saerimneri DSM 16049 (Tjmoutinho/Lactobacillus): Naphthalene degradation
Organism: Ligilactobacillus saerimneri DSM 16049
7 reactions and 3 genes.
The model file names no subsystems; reactions are grouped by the subsystem or pathway that their identifiers have in BiGG, VMH, KEGG or MetaCyc, so a group may be only a fragment of its pathway.

1. rxn04723, EC 1.2.1.-
   H2O + NAD + 3-Methylsalicylaldehyde ⇌ NADH + 2 H+ + 3-Methylsalicylate  (cytosol)
   Genes: 1122153_._4_._peg_._1091

2. (2-naphthyl)methanol:NAD+ oxidoreductase, EC 1.1.1.1
   NAD + (2-Naphthyl)methanol ⇌ NADH + H+ + 2-Naphthaldehyde  (cytosol)
   Genes: 1122153_._4_._peg_._274 or 1122153_._4_._peg_._374

3. rxn04737, EC 1.2.1.-
   H2O + NAD + 2-Naphthaldehyde ⇌ NADH + 2 H+ + 2-Naphthoic acid  (cytosol)
   Genes: 1122153_._4_._peg_._1091

4. salicylaldehyde:NAD+ oxidoreductase, EC 1.2.1.-, 1.2.1.65
   H2O + NAD + Salicylaldehyde ⇌ NADH + 2 H+ + SALC  (cytosol)
   Genes: 1122153_._4_._peg_._1091

5. 1-hydroxymethylnaphthalene:NAD+ oxidoreductase, EC 1.1.1.1
   NAD + 1-Naphthalenemethanol ⇌ NADH + H+ + 1-Naphthaldehyde  (cytosol)
   Genes: 1122153_._4_._peg_._274 or 1122153_._4_._peg_._374

6. rxn04727, EC 1.2.1.-
   H2O + NAD + 1-Naphthaldehyde ⇌ NADH + 2 H+ + 1-Naphthoic acid  (cytosol)
   Genes: 1122153_._4_._peg_._1091

7. rxn04744, EC 1.2.1.-
   H2O + NAD + 4-Hydroxymethylsalicylaldehyde ⇌ NADH + 2 H+ + 4-Hydroxymethylsalicylate  (cytosol)
   Genes: 1122153_._4_._peg_._1091